Glycolysis / Gluconeogenesis in an organism or community that the file does not name
Subsystem of bin6_SPAdes_re-assembly_contigs.fa_assembly.RAST.mdl (vicru93/Community-scale-metabolic-modelling-in-AD), a genome-scale metabolic model of an organism or community that the file does not name. It holds 18 reactions and 41 genes.
The model file names no subsystems; reactions are grouped by the subsystem or pathway that their identifiers have in BiGG, VMH, KEGG or MetaCyc, so a group may be only a fragment of its pathway.

1. ATP:oxaloacetate carboxy-lyase (transphosphorylating;phosphoenolpyruvate-forming) (rxn00247_c0), EC 4.1.1.49
   ATP + Oxaloacetate => ADP + CO2 + Phosphoenolpyruvate  (cytosol)
   Genes: bin6_SPAdes_re-assembly_contigs.fa_assembly.RAST.CDS.2635_mRNA and bin6_SPAdes_re-assembly_contigs.fa_assembly.RAST.CDS.2635

2. ATP:pyruvate 2-O-phosphotransferase (rxn00148_c0), EC 2.7.1.40
   ADP + Phosphoenolpyruvate + H+ => ATP + Pyruvate  (cytosol)
   Genes: bin6_SPAdes_re-assembly_contigs.fa_assembly.RAST.CDS.571 and bin6_SPAdes_re-assembly_contigs.fa_assembly.RAST.CDS.571_mRNA

3. pyruvate:ferredoxin 2-oxidoreductase (CoA-acetylating) (rxn13974_c0), EC 1.2.7.1, 1.2.7.-
   CoA + Pyruvate + 2 Oxidizedferredoxin => CO2 + Acetyl-CoA + H+ + 2 Reducedferredoxin  (cytosol)
   Genes: (bin6_SPAdes_re-assembly_contigs.fa_assembly.RAST.CDS.1235 and bin6_SPAdes_re-assembly_contigs.fa_assembly.RAST.CDS.2020) or (bin6_SPAdes_re-assembly_contigs.fa_assembly.RAST.CDS.1236 and bin6_SPAdes_re-assembly_contigs.fa_assembly.RAST.CDS.2019) or (bin6_SPAdes_re-assembly_contigs.fa_assembly.RAST.CDS.1235 and bin6_SPAdes_re-assembly_contigs.fa_assembly.RAST.CDS.2018)

4. Acetate:CoA ligase (ADP-forming) (rxn00172_c0), EC 6.2.1.13
   ADP + Phosphate + Acetyl-CoA => ATP + CoA + Acetate  (cytosol)
   Genes: bin6_SPAdes_re-assembly_contigs.fa_assembly.RAST.CDS.111_mRNA and bin6_SPAdes_re-assembly_contigs.fa_assembly.RAST.CDS.111

5. pyruvate:thiamin diphosphate acetaldehydetransferase (decarboxylating) (rxn00011_c0), EC 1.2.4.1, 2.2.1.6, 4.1.1.1
   Pyruvate + TPP + H+ => 2-Hydroxyethyl-ThPP + CO2  (cytosol)

6. 2-phospho-D-glycerate hydro-lyase (phosphoenolpyruvate-forming) (rxn00459_c0), EC 4.2.1.11
   2-Phospho-D-glycerate <=> H2O + Phosphoenolpyruvate  (cytosol)
   Genes: bin6_SPAdes_re-assembly_contigs.fa_assembly.RAST.CDS.731 and bin6_SPAdes_re-assembly_contigs.fa_assembly.RAST.CDS.731_mRNA and bin6_SPAdes_re-assembly_contigs.fa_assembly.RAST.CDS.3380 and bin6_SPAdes_re-assembly_contigs.fa_assembly.RAST.CDS.3380_mRNA

7. D-Glyceraldehyde-3-phosphate:NAD+ oxidoreductase(phosphorylating) (rxn00781_c0), EC 1.2.1.59, 1.2.1.12
   NAD + Phosphate + Glyceraldehyde3-phosphate <=> NADH + H+ + 1,3-Bisphospho-D-glycerate  (cytosol)
   Genes: bin6_SPAdes_re-assembly_contigs.fa_assembly.RAST.CDS.449 and bin6_SPAdes_re-assembly_contigs.fa_assembly.RAST.CDS.449_mRNA and bin6_SPAdes_re-assembly_contigs.fa_assembly.RAST.CDS.1110_mRNA and bin6_SPAdes_re-assembly_contigs.fa_assembly.RAST.CDS.1110

8. ATP:3-phospho-D-glycerate 1-phosphotransferase (rxn01100_c0), EC 2.7.2.3
   ATP + 3-Phosphoglycerate <=> ADP + 1,3-Bisphospho-D-glycerate  (cytosol)
   Genes: bin6_SPAdes_re-assembly_contigs.fa_assembly.RAST.CDS.828 and bin6_SPAdes_re-assembly_contigs.fa_assembly.RAST.CDS.1394_mRNA and bin6_SPAdes_re-assembly_contigs.fa_assembly.RAST.CDS.1394 and bin6_SPAdes_re-assembly_contigs.fa_assembly.RAST.CDS.828_mRNA

9. 3-Phospho-D-glyceroyl phosphate phosphohydrolase (rxn01103_c0), EC 3.6.1.7
   H2O + 1,3-Bisphospho-D-glycerate => Phosphate + H+ + 3-Phosphoglycerate  (cytosol)
   Genes: bin6_SPAdes_re-assembly_contigs.fa_assembly.RAST.CDS.2622

10. 2-Phospho-D-glycerate 2,3-phosphomutase (rxn01106_c0), EC 5.4.2.11, 5.4.2.12, 5.4.2.1
   2-Phospho-D-glycerate <=> 3-Phosphoglycerate  (cytosol)
   Genes: (bin6_SPAdes_re-assembly_contigs.fa_assembly.RAST.CDS.3319 and bin6_SPAdes_re-assembly_contigs.fa_assembly.RAST.CDS.3319_mRNA) or bin6_SPAdes_re-assembly_contigs.fa_assembly.RAST.CDS.3319

11. Acetaldehyde:NAD+ oxidoreductase (rxn00506_c0), EC 1.2.1.3, 1.2.1.5
   H2O + NAD + Acetaldehyde => NADH + Acetate + 2 H+  (cytosol)
   Genes: bin6_SPAdes_re-assembly_contigs.fa_assembly.RAST.CDS.1380_mRNA and bin6_SPAdes_re-assembly_contigs.fa_assembly.RAST.CDS.2952 and bin6_SPAdes_re-assembly_contigs.fa_assembly.RAST.CDS.1380 and bin6_SPAdes_re-assembly_contigs.fa_assembly.RAST.CDS.2952_mRNA

12. D-glyceraldehyde-3-phosphate aldose-ketose-isomerase (rxn00747_c0), EC 5.3.1.1
   Glyceraldehyde3-phosphate <=> Glycerone-phosphate  (cytosol)
   Genes: bin6_SPAdes_re-assembly_contigs.fa_assembly.RAST.CDS.1709_mRNA and bin6_SPAdes_re-assembly_contigs.fa_assembly.RAST.CDS.1709

13. alpha-D-Glucose 1-phosphate 1,6-phosphomutase (rxn00704_c0), EC 5.4.2.5, 5.4.2.2
   Glucose-1-phosphate <=> D-glucose-6-phosphate  (cytosol)
   Genes: bin6_SPAdes_re-assembly_contigs.fa_assembly.RAST.CDS.3459 and bin6_SPAdes_re-assembly_contigs.fa_assembly.RAST.CDS.3459_mRNA

14. D-glucose-6-phosphate aldose-ketose-isomerase (rxn00558_c0), EC 5.3.1.9
   D-glucose-6-phosphate <=> D-fructose-6-phosphate  (cytosol)
   Genes: bin6_SPAdes_re-assembly_contigs.fa_assembly.RAST.CDS.1925_mRNA and bin6_SPAdes_re-assembly_contigs.fa_assembly.RAST.CDS.1925

15. Acetaldehyde:NADP+ oxidoreductase (rxn00507_c0), EC 1.2.1.4, 1.2.1.3, 1.2.1.5
   H2O + NADP + Acetaldehyde => NADPH + Acetate + 2 H+  (cytosol)
   Genes: bin6_SPAdes_re-assembly_contigs.fa_assembly.RAST.CDS.2841 and bin6_SPAdes_re-assembly_contigs.fa_assembly.RAST.CDS.2841_mRNA

16. Dihydrolipoamide:NAD+ oxidoreductase (rxn01241_c0), EC 1.8.1.4
   NAD + Dihydrolipoamide <=> NADH + H+ + Lipoamide  (cytosol)
   Genes: bin6_SPAdes_re-assembly_contigs.fa_assembly.RAST.CDS.1307 or bin6_SPAdes_re-assembly_contigs.fa_assembly.RAST.CDS.1307

17. D-glucose 1-epimerase (rxn01171_c0), EC 5.1.3.3
   D-Glucose <=> beta-D-Glucose  (cytosol)
   Genes: bin6_SPAdes_re-assembly_contigs.fa_assembly.RAST.CDS.35 and bin6_SPAdes_re-assembly_contigs.fa_assembly.RAST.CDS.35_mRNA

18. phosphoglucose mutase (rxn20583_c0), EC 5.4.2.2
   Glucose-1-phosphate <=> 6-O-phosphonato-alpha-D-glucopyranose  (cytosol)
   Genes: bin6_SPAdes_re-assembly_contigs.fa_assembly.RAST.CDS.3459 and bin6_SPAdes_re-assembly_contigs.fa_assembly.RAST.CDS.3459_mRNA